Bacteroides_massiliensis_B846dnLKV334 (opencobra/cobratoolbox): Glyoxylate and dicarboxylate metabolism
Organism: Phocaeicola massiliensis
4 reactions and 7 genes.

- carbon dioxide + glycolaldehyde -> proton + 3-hydroxypyruvate in the cytosol. Glycoaldehyde:CO2 ligase, encoded by g.29559.CDS.1740.
- ATP + D-glycerate -> D-Glycerate 2-phosphate + ADP + proton in the cytosol. Glycerate Kinase (EC 2.7.1.165, 2.7.1.31), encoded by g.29559.CDS.3553.
- proton + (S)-lactaldehyde + Nicotinamide adenine dinucleotide - reduced <-> (S)-propane-1,2-diol + Nicotinamide adenine dinucleotide in the cytosol. lacaldehyde reductase (S-propane-1,2-diol forming) (EC 1.1.1.77), encoded by (g.29559.CDS.627 or g.29559.CDS.510 or g.29559.CDS.3973) or (g.29559.CDS.510 or g.29559.CDS.3973 or g.29559.CDS.627).
- 2-phosphonatoglycolate(3-) + Water -> glycolate + hydrogenphosphate in the cytosol. Phosphoglycolate Phosphatase (EC 3.1.3.18), encoded by g.29559.CDS.2146 or g.29559.CDS.1065.